octanoyl-[acyl-carrier protein] biosynthesis (mitochondria, yeast) in Mycosarcoma maydis
Subsystem of Ustilago Maydis Genome-Scale Metabolic Model (iAMB-RWTH-Aachen/Ustilago_maydis-GEM), a genome-scale metabolic model of Mycosarcoma maydis. It holds 5 reactions and 4 genes.

1. Acetyl-CoA:carbon-dioxide ligase (ADP-forming), EC 6.4.1.2
   ATP + acetyl-CoA + bicarbonate → H+ + malonyl-CoA + phosphate + ADP  (cytoplasm)
   Genes: (um11593) or (um04629)

2. malonyl-ACP:[acyl-carrier-protein] transferase, EC 2.3.1.39, 2.3.1.85, 2.3.1.86
   a holo-[acyl-carrier protein] + malonyl-CoA → CoA + a malonyl-[acp]  (cytoplasm)
   Genes: um06460

3. butyryl-[acyl-carrier protein]:malonyl-[acyl-carrier-protein], EC 2.3.1.41
   a butyryl-[acp] + a malonyl-[acp] + H+ → a 3-oxo-hexanoyl-[acp] + CO2 + a holo-[acyl-carrier protein]  (cytoplasm)
   Genes: (um10339) or (um06460)

4. RXN-14972
   a 3-oxo-hexanoyl-[acp] + 2 NADPH + 3 H+ + a malonyl-[acp] → a 3-oxo-octanoyl-[acp] + 2 NADP+ + H2O + CO2 + a holo-[acyl-carrier protein]  (cytoplasm)

5. RXN-14973
   a 3-oxo-octanoyl-[acp] + 2 NADPH + 2 H+ → octanoyl-ACP + 2 NADP+ + H2O  (cytoplasm)